One subsystem of Enterobacter_3 (cgj-tang/MAMBO_MCMC_run), a genome-scale metabolic model of Enterobacter sp. 638: 10 reactions and 10 genes.
The model file names no subsystems; reactions are grouped by the subsystem or pathway that their identifiers have in BiGG, VMH, KEGG or MetaCyc, so a group may be only a fragment of its pathway.

reaction | equation | compartment | EC | gene rule | PMID
Serine-phosphoethanolamine ethanolaminephosphohydrolase | H2O + Serine phosphoethanolamine <-> L-Serine + H+ + Phosphoethanolamine | cytosol_0 | 3.1.4.13 | fig|399742.10.peg.3605 | -
CTP:ethanolamine-phosphate cytidylyltransferase | CTP + Phosphoethanolamine <-> PPi + CDPethanolamine | cytosol_0 | 2.7.7.14 | fig|399742.10.peg.1309 | -
sn-Glycero-3-phosphocholine glycerophosphohydrolase | H2O + Glycerophosphocholine -> H+ + Glycerol-3-phosphate + Choline | cytosol_0 | 3.1.4.2, 3.1.4.46 | fig|399742.10.peg.4014 | -
sn-Glycerol-3-phosphate:NADP+ 2-oxidoreductase | NADP + Glycerol-3-phosphate <-> NADPH + H+ + Glycerone-phosphate | cytosol_0 | 1.1.1.94 | (fig|399742.10.peg.250) or (fig|399742.10.peg.250) | -
sn-Glycerol-3-phosphate:NAD+ 2-oxidoreductase | NAD + Glycerol-3-phosphate <-> NADH + H+ + Glycerone-phosphate | cytosol_0 | 1.1.1.8, 1.1.1.94 | (fig|399742.10.peg.250) or (fig|399742.10.peg.250) | -
Acyl-CoA:glycerone-phosphate O-acyltransferase | Glycerone-phosphate + Acyl-CoA <-> CoA + Acylglycerone phosphate | cytosol_0 | 2.3.1.42 | fig|399742.10.peg.345 | -
sn-Glycerol-3-phosphate:(acceptor) 2-oxidoreductase | FAD + H+ + Glycerol-3-phosphate <-> Glycerone-phosphate + FADH2 | cytosol_0 | 1.1.5.3, 1.1.99.5 | (fig|399742.10.peg.2956) or (fig|399742.10.peg.3997) or (fig|399742.10.peg.2955) | -
Phosphatidylcholine:sterol O-acyltransferase | Sterol + Lecithin <-> 2-Lysolecithin + Steryl ester | cytosol_0 | 2.3.1.43 | fig|399742.10.peg.1403 | -
sn-Glycero-3-phosphoethanolamine glycerophosphohydrolase | H2O + Glycerophosphoethanolamine -> H+ + Glycerol-3-phosphate + Aminoethanol | cytosol_0 | 3.1.4.2, 3.1.4.46 | fig|399742.10.peg.4014 | -
ethanolamine ammonia lyase acetaldehyde forming | Aminoethanol -> NH3 + Acetaldehyde | cytosol_0 | 4.3.1.7 | fig|399742.10.peg.1785 | -

Genes: fig|399742.10.peg.1785, fig|399742.10.peg.250, fig|399742.10.peg.3605, fig|399742.10.peg.4014, fig|399742.10.peg.1403, fig|399742.10.peg.1309, fig|399742.10.peg.345, fig|399742.10.peg.2956, fig|399742.10.peg.3997, fig|399742.10.peg.2955

Subsystem: Glycerophospholipid metabolism